A KEGG organism pathway
Organism: Burkholderia pseudomallei BPC006 (Prokaryotes > Bacteria > Betaproteobacteria > Burkholderia)
Derived from the reference map by orthology, which does not show that the pathway is active here.
Only part of this genome's gene assignments is listed here.

Reactions
* 1-Phosphatidyl-D-myo-inositol => Inositol 1-phosphate. 1-Phosphatidyl-D-myo-inositol + H2O <=> Inositol 1-phosphate + 1,2-Diacyl-sn-glycerol (R03332, EC 3.1.4.3). Catalysed by phospholipase C: BPC006_I1863, BPC006_I2843, BPC006_II0094, BPC006_II1763.
* myo-Inositol <=> 2,4,6/3,5-Pentahydroxycyclohexanone. myo-Inositol + NAD+ <=> 2,4,6/3,5-Pentahydroxycyclohexanone + NADH + H+ (R01183, EC 1.1.1.18). Catalysed by myo-inositol 2-dehydrogenase / D-chiro-inositol 1-dehydrogenase: BPC006_I1728, BPC006_I1729.
* 2,4,6/3,5-Pentahydroxycyclohexanone <=> 3D-3,5/4-Trihydroxycyclohexane-1,2-dione. 2,4,6/3,5-Pentahydroxycyclohexanone <=> 3D-3,5/4-Trihydroxycyclohexane-1,2-dione + H2O (R02782, EC 4.2.1.44). Catalysed by inosose dehydratase: BPC006_I1721.
* 3D-3,5/4-Trihydroxycyclohexane-1,2-dione => 5-Deoxy-D-glucuronate. 3D-3,5/4-Trihydroxycyclohexane-1,2-dione + H2O <=> 5-Deoxy-D-glucuronate (R08603, EC 3.7.1.22). Catalysed by 3D-(3,5/4)-trihydroxycyclohexane-1,2-dione acylhydrolase (decyclizing): BPC006_I1722.
* 2-Deoxy-5-keto-D-gluconic acid => 2-Deoxy-5-keto-D-gluconic acid 6-phosphate. 2-Deoxy-5-keto-D-gluconic acid + ATP <=> 2-Deoxy-5-keto-D-gluconic acid 6-phosphate + ADP (R05661, EC 2.7.1.92). Catalysed by 5-dehydro-2-deoxygluconokinase: BPC006_I1723.
* 3-Oxopropanoate => Acetyl-CoA. 3-Oxopropanoate + CoA + NAD+ <=> Acetyl-CoA + CO2 + NADH + H+ (R00705, EC 1.2.1.18, 1.2.1.27). Catalysed by malonate-semialdehyde dehydrogenase (acetylating) / methylmalonate-semialdehyde dehydrogenase: BPC006_I4104, BPC006_II0875, BPC006_II1044.
* 3-Oxopropanoate => Acetyl-CoA. 3-Oxopropanoate + CoA + NADP+ <=> Acetyl-CoA + CO2 + NADPH + H+ (R00706, EC 1.2.1.18). Catalysed by malonate-semialdehyde dehydrogenase (acetylating) / methylmalonate-semialdehyde dehydrogenase: BPC006_I4104, BPC006_II0875, BPC006_II1044.
* Glycerone phosphate => D-Glyceraldehyde 3-phosphate. D-Glyceraldehyde 3-phosphate <=> Glycerone phosphate (R01015, EC 5.3.1.1). Catalysed by triosephosphate isomerase (TIM): BPC006_I1340.
* 1D-chiro-Inositol <=> 1-Keto-D-chiro-inositol. 1D-chiro-Inositol + NAD+ <=> 1-Keto-D-chiro-inositol + NADH + H+ (R09951, EC 1.1.1.369). Catalysed by myo-inositol 2-dehydrogenase / D-chiro-inositol 1-dehydrogenase: BPC006_I1728, BPC006_I1729.

This pathway is Inositol phosphate metabolism - Burkholderia pseudomallei BPC006.
KEGG pathway bpq00562
Class: Metabolism > Carbohydrate metabolism
